AGORA2 Salmonella enterica subsp enterica serovar Agona str 19 F 03: Nucleotide sugar metabolism
Organism: Salmonella enterica subsp enterica serovar Agona str 19 F 03
6 reactions and 14 genes.

reaction | equation | compartment | EC | gene rule | PMID
GTP:alpha-D-glucose-1-phosphate guanylyltransferase | D-Glucose 1-phosphate + GTP + H+ -> GDP-glucose + Diphosphate | cytosol | - | SA19_RS18200 or WP_000011576.1 | -
CDP-3,6-dideoxy-D-glucose 2-epimerase | CDP-3,6-dideoxy-D-glucose <-> CDP-3,6-dideoxy-D-mannose | cytosol | - | SA19_RS24110 | -
ADP:glucose-1-phosphate adenylyltransferase | ADP + D-Glucose 1-phosphate + H+ <-> ADP alpha-D-glucoside(2-) + phosphate | cytosol | - | WP_001092269.1 | -
Glucose-1-Phosphate Thymidylyltransferase | dTTP + D-Glucose 1-phosphate + H+ -> dTDP-glucose(2-) + Diphosphate | cytosol | 2.7.7.24 | SA19_RS20070 or WP_000857531.1 or WP_000676080.1 or SA19_RS24125 | -
DTDPglucose 4, 6-Dehydratase | dTDP-glucose(2-) -> dTDP-4-dehydro-6-deoxy-alpha-D-glucose(2-) + H2O | cytosol | 4.2.1.46 | WP_000697849.1 or SA19_RS20060 or SA19_RS24120 or WP_000822143.1 | -
ATP:D-ribose-5-phosphate 1-phosphotransferase | ATP + alpha-D-Ribose 5-phosphate <-> ADP + H+ + D-Ribose 1,5-bisphosphate | cytosol | - | SA19_RS17570 or WP_000068097.1 | -

Genes: SA19_RS18200, WP_000011576.1, SA19_RS24110, WP_001092269.1, SA19_RS20070, WP_000857531.1, WP_000676080.1, SA19_RS24125, SA19_RS17570, WP_000068097.1, WP_000697849.1, SA19_RS20060, SA19_RS24120, WP_000822143.1